blankName (saracardoso/Metabolic_Models): Carnitine shuttle (endoplasmic reticular)
Organism: Homo sapiens
131 reactions and 7 genes.

- CoA + O-acetylcarnitine ⇌ acetyl-CoA + L-carnitine in the endoplasmic reticulum. MAR02780 (EC 2.3.1.7), encoded by CRAT. PMID 14598172, 2351134, 6361812, 8132483. KEGG R02396; MetaNetX MNXR96926.
- L-carnitine [cytosol] + O-acetylcarnitine [endoplasmic reticulum] ⇌ L-carnitine [endoplasmic reticulum] + O-acetylcarnitine [cytosol]. MAR02778, encoded by SLC22A5. PMID 14598172, 18406340, 6361812, 8132483, 1735445, 1988962, 2351134, 2355017, 7892212. MetaNetX MNXR96898.
- L-carnitine [cytosol] + malonyl-carnitin [endoplasmic reticulum] ⇌ L-carnitine [endoplasmic reticulum] + malonyl-carnitin [cytosol]. MAR02783, encoded by SLC25A20 or SLC25A29. PMID 14598172, 18406340, 6361812, 8132483, 1735445, 1988962, 2351134, 2355017, 7892212. MetaNetX MNXR105420.
- CoA + malonyl-carnitin ⇌ L-carnitine + malonyl-CoA in the endoplasmic reticulum. MAR02785 (EC 2.3.1.7), encoded by CRAT. PMID 1735445, 1988962, 2355017, 6361812, 7892212. KEGG R01923; MetaNetX MNXR105343, MNXR107232.
- dodecanoylcarnitine [endoplasmic reticulum] + L-carnitine [cytosol] ⇌ dodecanoylcarnitine [cytosol] + L-carnitine [endoplasmic reticulum]. MAR02787, encoded by SLC22A5.
- CoA + dodecanoylcarnitine ⇌ lauroyl-CoA + L-carnitine in the endoplasmic reticulum. MAR02788 (EC 2.3.1.7), encoded by CRAT.
- L-carnitine [cytosol] + tridecanoylcarnitine [endoplasmic reticulum] ⇌ L-carnitine [endoplasmic reticulum] + tridecanoylcarnitine [cytosol]. MAR02789, encoded by SLC22A5.
- CoA + tridecanoylcarnitine ⇌ L-carnitine + tridecanoyl-CoA in the endoplasmic reticulum. MAR02790 (EC 2.3.1.7), encoded by CRAT.
- L-carnitine [cytosol] + tetradecanoylcarnitine [endoplasmic reticulum] ⇌ L-carnitine [endoplasmic reticulum] + tetradecanoylcarnitine [cytosol]. MAR02791, encoded by SLC22A5.
- CoA + tetradecanoylcarnitine ⇌ L-carnitine + myristoyl-CoA in the endoplasmic reticulum. MAR02792 (EC 2.3.1.7), encoded by CRAT.
- L-carnitine [cytosol] + tetradecenoylcarnitine(5) [endoplasmic reticulum] ⇌ L-carnitine [endoplasmic reticulum] + tetradecenoylcarnitine(5) [cytosol]. MAR02793, encoded by SLC22A5.
- (9E)-tetradecenoyl-CoA + L-carnitine ⇌ CoA + tetradecenoylcarnitine(5) in the endoplasmic reticulum. MAR02794 (EC 2.3.1.7), encoded by CRAT.
- L-carnitine [cytosol] + tetradecenoylcarnitine(7) [endoplasmic reticulum] ⇌ L-carnitine [endoplasmic reticulum] + tetradecenoylcarnitine(7) [cytosol]. MAR02795, encoded by SLC22A5.
- (7Z)-tetradecenoyl-CoA + L-carnitine ⇌ CoA + tetradecenoylcarnitine(7) in the endoplasmic reticulum. MAR02796 (EC 2.3.1.7), encoded by CRAT.
- L-carnitine [cytosol] + tetradecenoylcarnitine(9) [endoplasmic reticulum] ⇌ L-carnitine [endoplasmic reticulum] + tetradecenoylcarnitine(9) [cytosol]. MAR02797, encoded by SLC22A5.
- 5-tetradecenoyl-CoA + L-carnitine ⇌ CoA + tetradecenoylcarnitine(9) in the endoplasmic reticulum. MAR02798 (EC 2.3.1.7), encoded by CRAT.
- L-carnitine [cytosol] + pentadecanoylcarnitine [endoplasmic reticulum] ⇌ L-carnitine [endoplasmic reticulum] + pentadecanoylcarnitine [cytosol]. MAR02799, encoded by SLC22A5.
- CoA + pentadecanoylcarnitine ⇌ L-carnitine + pentadecanoyl-CoA in the endoplasmic reticulum. MAR02800 (EC 2.3.1.7), encoded by CRAT.
- L-carnitine [cytosol] + L-palmitoylcarnitine [endoplasmic reticulum] ⇌ L-carnitine [endoplasmic reticulum] + L-palmitoylcarnitine [cytosol]. MAR02801, encoded by SLC22A5. PMID 14598172, 18406340, 6361812, 8132483, 1735445, 1988962, 2351134, 2355017, 7892212, 9399886. MetaNetX MNXR105417.
- CoA + L-palmitoylcarnitine ⇌ L-carnitine + palmitoyl-CoA in the endoplasmic reticulum. MAR02803 (EC 2.3.1.7), encoded by CRAT. PMID 1735445, 1988962, 2355017, 6361812, 7892212, 7711730. KEGG R01923; MetaNetX MNXR107232, MNXR96384.
- hexadecenoylcarnitine(9) [endoplasmic reticulum] + L-carnitine [cytosol] ⇌ hexadecenoylcarnitine(9) [cytosol] + L-carnitine [endoplasmic reticulum]. MAR02805, encoded by SLC22A5.
- 7-hexadecenoyl-CoA + L-carnitine ⇌ CoA + hexadecenoylcarnitine(9) in the endoplasmic reticulum. MAR02806 (EC 2.3.1.7), encoded by CRAT.
- L-carnitine [cytosol] + palmitoleoyl-carnitine [endoplasmic reticulum] ⇌ L-carnitine [endoplasmic reticulum] + palmitoleoyl-carnitine [cytosol]. MAR02807, encoded by SLC22A5. PMID 14598172, 18406340, 6361812, 8132483, 1735445, 1988962, 2351134, 2355017, 7892212. MetaNetX MNXR105418.
- CoA + palmitoleoyl-carnitine ⇌ L-carnitine + palmitoleoyl-CoA in the endoplasmic reticulum. MAR02809 (EC 2.3.1.7), encoded by CRAT. PMID 1735445, 1988962, 2355017, 6361812, 7892212. KEGG R01923; MetaNetX MNXR107232, MNXR96387.
- heptadecanoylcarnitine [endoplasmic reticulum] + L-carnitine [cytosol] ⇌ heptadecanoylcarnitine [cytosol] + L-carnitine [endoplasmic reticulum]. MAR02811, encoded by SLC22A5.
- CoA + heptadecanoylcarnitine ⇌ heptadecanoyl-CoA + L-carnitine in the endoplasmic reticulum. MAR02812 (EC 2.3.1.7), encoded by CRAT.
- heptadecenoylcarnitine(7) [endoplasmic reticulum] + L-carnitine [cytosol] ⇌ heptadecenoylcarnitine(7) [cytosol] + L-carnitine [endoplasmic reticulum]. MAR02813, encoded by SLC22A5.
- (10Z)-heptadecenoyl-CoA + L-carnitine ⇌ CoA + heptadecenoylcarnitine(7) in the endoplasmic reticulum. MAR02814 (EC 2.3.1.7), encoded by CRAT.
- heptadecenoylcarnitine(8) [endoplasmic reticulum] + L-carnitine [cytosol] ⇌ heptadecenoylcarnitine(8) [cytosol] + L-carnitine [endoplasmic reticulum]. MAR02815, encoded by SLC22A5.
- 9-heptadecenoyl-CoA + L-carnitine ⇌ CoA + heptadecenoylcarnitine(8) in the endoplasmic reticulum. MAR02816 (EC 2.3.1.7), encoded by CRAT.
- L-carnitine [cytosol] + stearoylcarnitine [endoplasmic reticulum] ⇌ L-carnitine [endoplasmic reticulum] + stearoylcarnitine [cytosol]. MAR02817, encoded by SLC22A5.
- CoA + stearoylcarnitine ⇌ L-carnitine + stearoyl-CoA in the endoplasmic reticulum. MAR02819 (EC 2.3.1.7), encoded by CRAT.
- L-carnitine [cytosol] + octadecenoylcarnitine(5) [endoplasmic reticulum] ⇌ L-carnitine [endoplasmic reticulum] + octadecenoylcarnitine(5) [cytosol]. MAR02821, encoded by SLC22A5.
- (13Z)-octadecenoyl-CoA + L-carnitine ⇌ CoA + octadecenoylcarnitine(5) in the endoplasmic reticulum. MAR02822 (EC 2.3.1.7), encoded by CRAT.
- L-carnitine [cytosol] + octadecenoylcarnitine(7) [endoplasmic reticulum] ⇌ L-carnitine [endoplasmic reticulum] + octadecenoylcarnitine(7) [cytosol]. MAR02823, encoded by SLC22A5.
- CoA + octadecenoylcarnitine(7) ⇌ cis-vaccenoyl-CoA + L-carnitine in the endoplasmic reticulum. MAR02824 (EC 2.3.1.7), encoded by CRAT.
- L-carnitine [endoplasmic reticulum] + L-oleoylcarnitine [cytosol] → L-carnitine [cytosol] + L-oleoylcarnitine [endoplasmic reticulum]. MAR02825, encoded by SLC22A5. PMID 14598172, 18406340, 6361812, 8132483, 1735445, 1988962, 2351134, 2355017, 7892212.
- L-carnitine [cytosol] + octadecenoylcarnitine(11) [endoplasmic reticulum] ⇌ L-carnitine [endoplasmic reticulum] + octadecenoylcarnitine(11) [cytosol]. MAR02831, encoded by SLC22A5.
- CoA + L-oleoylcarnitine ⇌ L-carnitine + oleoyl-CoA in the endoplasmic reticulum. MAR02827 (EC 2.3.1.7), encoded by CRAT. PMID 1735445, 1988962, 2355017, 6361812, 7892212.
- (9E)-octadecenoylcarnitine [cytosol] + L-carnitine [endoplasmic reticulum] → (9E)-octadecenoylcarnitine [endoplasmic reticulum] + L-carnitine [cytosol]. MAR02829, encoded by SLC22A5.
- (9E)-octadecenoylcarnitine + CoA → (9E)-octadecenoyl-CoA + L-carnitine in the endoplasmic reticulum. MAR02830 (EC 2.3.1.7), encoded by CRAT.
- (7Z)-octadecenoyl-CoA + L-carnitine ⇌ CoA + octadecenoylcarnitine(11) in the endoplasmic reticulum. MAR02832 (EC 2.3.1.7), encoded by CRAT.
- (6Z,9Z)-octadecadienoylcarnitine [cytosol] + L-carnitine [endoplasmic reticulum] → (6Z,9Z)-octadecadienoylcarnitine [endoplasmic reticulum] + L-carnitine [cytosol]. MAR02833, encoded by SLC22A5.
- (6Z,9Z)-octadecadienoylcarnitine + CoA → (6Z,9Z)-octadecadienoyl-CoA + L-carnitine in the endoplasmic reticulum. MAR02834 (EC 2.3.1.7), encoded by CRAT.
- L-carnitine [cytosol] + nonadecanoylcarnitine [endoplasmic reticulum] ⇌ L-carnitine [endoplasmic reticulum] + nonadecanoylcarnitine [cytosol]. MAR02835, encoded by SLC22A5.
- CoA + nonadecanoylcarnitine ⇌ L-carnitine + nonadecanoyl-CoA in the endoplasmic reticulum. MAR02836 (EC 2.3.1.7), encoded by CRAT.
- eicosanoylcarnitine [endoplasmic reticulum] + L-carnitine [cytosol] ⇌ eicosanoylcarnitine [cytosol] + L-carnitine [endoplasmic reticulum]. MAR02837, encoded by SLC22A5.
- CoA + eicosanoylcarnitine ⇌ eicosanoyl-CoA + L-carnitine in the endoplasmic reticulum. MAR02838 (EC 2.3.1.7), encoded by CRAT.
- eicosenoylcarnitine(9) [endoplasmic reticulum] + L-carnitine [cytosol] ⇌ eicosenoylcarnitine(9) [cytosol] + L-carnitine [endoplasmic reticulum]. MAR02839, encoded by SLC22A5.
- (11Z)-eicosenoyl-CoA + L-carnitine ⇌ CoA + eicosenoylcarnitine(9) in the endoplasmic reticulum. MAR02840 (EC 2.3.1.7), encoded by CRAT.
- eicosenoylcarnitine(11) [endoplasmic reticulum] + L-carnitine [cytosol] ⇌ eicosenoylcarnitine(11) [cytosol] + L-carnitine [endoplasmic reticulum]. MAR02841, encoded by SLC22A5.
- 9-eicosenoyl-CoA + L-carnitine ⇌ CoA + eicosenoylcarnitine(11) in the endoplasmic reticulum. MAR02842 (EC 2.3.1.7), encoded by CRAT.
- eicosenoylcarnitine(7) [endoplasmic reticulum] + L-carnitine [cytosol] ⇌ eicosenoylcarnitine(7) [cytosol] + L-carnitine [endoplasmic reticulum]. MAR02843, encoded by SLC22A5.
- (13Z)-eicosenoyl-CoA + L-carnitine ⇌ CoA + eicosenoylcarnitine(7) in the endoplasmic reticulum. MAR02844 (EC 2.3.1.7), encoded by CRAT.
- (8Z,11Z)-eicosadienoylcarnitine [cytosol] + L-carnitine [endoplasmic reticulum] ⇌ (8Z,11Z)-eicosadienoylcarnitine [endoplasmic reticulum] + L-carnitine [cytosol]. MAR02845, encoded by SLC22A5.
- (8Z,11Z)-eicosadienoyl-CoA + L-carnitine ⇌ (8Z,11Z)-eicosadienoylcarnitine + CoA in the endoplasmic reticulum. MAR02846 (EC 2.3.1.7), encoded by CRAT.
- (5Z,8Z,11Z)-eicosatrienoylcarnitine [cytosol] + L-carnitine [endoplasmic reticulum] ⇌ (5Z,8Z,11Z)-eicosatrienoylcarnitine [endoplasmic reticulum] + L-carnitine [cytosol]. MAR02847, encoded by SLC22A5.
- (5Z,8Z,11Z)-eicosatrienoyl-CoA + L-carnitine ⇌ (5Z,8Z,11Z)-eicosatrienoylcarnitine + CoA in the endoplasmic reticulum. MAR02848 (EC 2.3.1.7), encoded by CRAT.
- heneicosanoylcarnitine [endoplasmic reticulum] + L-carnitine [cytosol] ⇌ heneicosanoylcarnitine [cytosol] + L-carnitine [endoplasmic reticulum]. MAR02849, encoded by SLC22A5.
- CoA + heneicosanoylcarnitine ⇌ heneicosanoyl-CoA + L-carnitine in the endoplasmic reticulum. MAR02850 (EC 2.3.1.7), encoded by CRAT.
- docosanoylcarnitine [endoplasmic reticulum] + L-carnitine [cytosol] ⇌ docosanoylcarnitine [cytosol] + L-carnitine [endoplasmic reticulum]. MAR02851, encoded by SLC22A5.
- CoA + docosanoylcarnitine ⇌ docosanoyl-CoA + L-carnitine in the endoplasmic reticulum. MAR02852 (EC 2.3.1.7), encoded by CRAT.
- docosenoylcarnitine [endoplasmic reticulum] + L-carnitine [cytosol] ⇌ docosenoylcarnitine [cytosol] + L-carnitine [endoplasmic reticulum]. MAR02853, encoded by SLC22A5.
- (13Z)-docosenoyl-CoA + L-carnitine ⇌ CoA + docosenoylcarnitine in the endoplasmic reticulum. MAR02854 (EC 2.3.1.7), encoded by CRAT.
- docosenoylcarnitine(11) [endoplasmic reticulum] + L-carnitine [cytosol] ⇌ docosenoylcarnitine(11) [cytosol] + L-carnitine [endoplasmic reticulum]. MAR02855, encoded by SLC22A5.
- (11Z)-docosenoyl-CoA + L-carnitine ⇌ CoA + docosenoylcarnitine(11) in the endoplasmic reticulum. MAR02856 (EC 2.3.1.7), encoded by CRAT.
- L-carnitine [cytosol] + octadecatrienoylcarnitine [endoplasmic reticulum] ⇌ L-carnitine [endoplasmic reticulum] + octadecatrienoylcarnitine [cytosol]. MAR02857, encoded by SLC22A5.
- CoA + octadecatrienoylcarnitine ⇌ L-carnitine + linolenoyl-CoA in the endoplasmic reticulum. MAR02859 (EC 2.3.1.7), encoded by CRAT.
- (6Z,9Z,12Z,15Z)-octadecatetraenoylcarnitine [cytosol] + L-carnitine [endoplasmic reticulum] ⇌ (6Z,9Z,12Z,15Z)-octadecatetraenoylcarnitine [endoplasmic reticulum] + L-carnitine [cytosol]. MAR02861, encoded by SLC22A5.
- (6Z,9Z,12Z,15Z)-octadecatetraenoyl-CoA + L-carnitine ⇌ (6Z,9Z,12Z,15Z)-octadecatetraenoylcarnitine + CoA in the endoplasmic reticulum. MAR02862 (EC 2.3.1.7), encoded by CRAT.
- (8Z,11Z,14Z,17Z)-eicosatetraenoylcarnitine [cytosol] + L-carnitine [endoplasmic reticulum] ⇌ (8Z,11Z,14Z,17Z)-eicosatetraenoylcarnitine [endoplasmic reticulum] + L-carnitine [cytosol]. MAR02863, encoded by SLC22A5.
- (8Z,11Z,14Z,17Z)-eicosatetraenoyl-CoA + L-carnitine ⇌ (8Z,11Z,14Z,17Z)-eicosatetraenoylcarnitine + CoA in the endoplasmic reticulum. MAR02864 (EC 2.3.1.7), encoded by CRAT.
- (5Z,8Z,11Z,14Z,17Z)-eicosapentaenoylcarnitine [cytosol] + L-carnitine [endoplasmic reticulum] ⇌ (5Z,8Z,11Z,14Z,17Z)-eicosapentaenoylcarnitine [endoplasmic reticulum] + L-carnitine [cytosol]. MAR02865, encoded by SLC22A5.
- (5Z,8Z,11Z,14Z,17Z)-eicosapentaenoyl-CoA + L-carnitine ⇌ (5Z,8Z,11Z,14Z,17Z)-eicosapentaenoylcarnitine + CoA in the endoplasmic reticulum. MAR02866 (EC 2.3.1.7), encoded by CRAT.
- (7Z,10Z,13Z,16Z,19Z)-docosapentaenoylcarnitine [cytosol] + L-carnitine [endoplasmic reticulum] ⇌ (7Z,10Z,13Z,16Z,19Z)-docosapentaenoylcarnitine [endoplasmic reticulum] + L-carnitine [cytosol]. MAR02867, encoded by SLC22A5.
- (7Z,10Z,13Z,16Z,19Z)-docosapentaenoyl-CoA + L-carnitine ⇌ (7Z,10Z,13Z,16Z,19Z)-docosapentaenoylcarnitine + CoA in the endoplasmic reticulum. MAR02868 (EC 2.3.1.7), encoded by CRAT.
- docosahexaenoylcarnitine [endoplasmic reticulum] + L-carnitine [cytosol] ⇌ docosahexaenoylcarnitine [cytosol] + L-carnitine [endoplasmic reticulum]. MAR02869, encoded by SLC22A5.
- (4Z,7Z,10Z,13Z,16Z,19Z)-docosahexaenoyl-CoA + L-carnitine ⇌ CoA + docosahexaenoylcarnitine in the endoplasmic reticulum. MAR02870 (EC 2.3.1.7), encoded by CRAT.
- (11Z,14Z,17Z)-eicosatrienoylcarnitine [cytosol] + L-carnitine [endoplasmic reticulum] ⇌ (11Z,14Z,17Z)-eicosatrienoylcarnitine [endoplasmic reticulum] + L-carnitine [cytosol]. MAR02871, encoded by SLC22A5.
- (11Z,14Z,17Z)-eicosatrienoyl-CoA + L-carnitine ⇌ (11Z,14Z,17Z)-eicosatrienoylcarnitine + CoA in the endoplasmic reticulum. MAR02872 (EC 2.3.1.7), encoded by CRAT.
- 13,16,19-docosatrienoylcarnitine [cytosol] + L-carnitine [endoplasmic reticulum] ⇌ 13,16,19-docosatrienoylcarnitine [endoplasmic reticulum] + L-carnitine [cytosol]. MAR02873, encoded by SLC22A5.
- 13,16,19-docosatrienoyl-CoA + L-carnitine ⇌ 13,16,19-docosatrienoylcarnitine + CoA in the endoplasmic reticulum. MAR02874 (EC 2.3.1.7), encoded by CRAT.
- 10,13,16,19-docosatetraenoylcarnitine [cytosol] + L-carnitine [endoplasmic reticulum] ⇌ 10,13,16,19-docosatetraenoylcarnitine [endoplasmic reticulum] + L-carnitine [cytosol]. MAR02875, encoded by SLC22A5.
- 10,13,16,19-docosatetraenoyl-CoA + L-carnitine ⇌ 10,13,16,19-docosatetraenoylcarnitine + CoA in the endoplasmic reticulum. MAR02876 (EC 2.3.1.7), encoded by CRAT.
- 12,15,18,21-tetracosatetraenoylcarnitine [cytosol] + L-carnitine [endoplasmic reticulum] ⇌ 12,15,18,21-tetracosatetraenoylcarnitine [endoplasmic reticulum] + L-carnitine [cytosol]. MAR02878, encoded by SLC22A5.
- 12,15,18,21-tetracosatetraenoyl-CoA + L-carnitine ⇌ 12,15,18,21-tetracosatetraenoylcarnitine + CoA in the endoplasmic reticulum. MAR02879 (EC 2.3.1.7), encoded by CRAT.
- L-carnitine [cytosol] + linoleic-carnitine [endoplasmic reticulum] ⇌ L-carnitine [endoplasmic reticulum] + linoleic-carnitine [cytosol]. MAR02880, encoded by SLC22A5. MetaNetX MNXR105419.
- CoA + linoleic-carnitine ⇌ L-carnitine + linoleoyl-CoA in the endoplasmic reticulum. MAR02882 (EC 2.3.1.7), encoded by CRAT. KEGG R01923; MetaNetX MNXR101105, MNXR107232.
- gamma-linolenoylcarnitine [endoplasmic reticulum] + L-carnitine [cytosol] ⇌ gamma-linolenoylcarnitine [cytosol] + L-carnitine [endoplasmic reticulum]. MAR02884, encoded by SLC22A5.
- CoA + gamma-linolenoylcarnitine ⇌ gamma-linolenoyl-CoA + L-carnitine in the endoplasmic reticulum. MAR02886 (EC 2.3.1.7), encoded by CRAT.
- eicosatrienoylcarnitine [endoplasmic reticulum] + L-carnitine [cytosol] ⇌ eicosatrienoylcarnitine [cytosol] + L-carnitine [endoplasmic reticulum]. MAR02888, encoded by SLC22A5.
- CoA + eicosatrienoylcarnitine ⇌ dihomo-gamma-linolenoyl-CoA + L-carnitine in the endoplasmic reticulum. MAR02890 (EC 2.3.1.7), encoded by CRAT.
- arachidonyl-carnitine [endoplasmic reticulum] + L-carnitine [cytosol] ⇌ arachidonyl-carnitine [cytosol] + L-carnitine [endoplasmic reticulum]. MAR02892, encoded by SLC22A5. MetaNetX MNXR105421.
- arachidonyl-carnitine + CoA ⇌ arachidonyl-CoA + L-carnitine in the endoplasmic reticulum. MAR02894 (EC 2.3.1.7), encoded by CRAT. KEGG R01923; MetaNetX MNXR107232, MNXR96400.
- L-carnitine [cytosol] + ocosatetraenoylcarnitine [endoplasmic reticulum] ⇌ L-carnitine [endoplasmic reticulum] + ocosatetraenoylcarnitine [cytosol]. MAR02896, encoded by SLC22A5.
- (7Z,10Z,13Z,16Z)-docosatetraenoyl-CoA + L-carnitine ⇌ CoA + ocosatetraenoylcarnitine in the endoplasmic reticulum. MAR02897 (EC 2.3.1.7), encoded by CRAT.
- (4Z,7Z,10Z,13Z,16Z)-docosapentaenoylcarnitine [cytosol] + L-carnitine [endoplasmic reticulum] ⇌ (4Z,7Z,10Z,13Z,16Z)-docosapentaenoylcarnitine [endoplasmic reticulum] + L-carnitine [cytosol]. MAR02898, encoded by SLC22A5.
- (4Z,7Z,10Z,13Z,16Z)-docosapentaenoyl-CoA + L-carnitine ⇌ (4Z,7Z,10Z,13Z,16Z)-docosapentaenoylcarnitine + CoA in the endoplasmic reticulum. MAR02899 (EC 2.3.1.7), encoded by CRAT.
- eicosadienoylcarnitine [endoplasmic reticulum] + L-carnitine [cytosol] ⇌ eicosadienoylcarnitine [cytosol] + L-carnitine [endoplasmic reticulum]. MAR02900, encoded by SLC22A5.
- (11Z,14Z)-eicosadienoyl-CoA + L-carnitine ⇌ CoA + eicosadienoylcarnitine in the endoplasmic reticulum. MAR02901 (EC 2.3.1.7), encoded by CRAT.
- (13Z,16Z)-docosadienoylcarnitine [cytosol] + L-carnitine [endoplasmic reticulum] ⇌ (13Z,16Z)-docosadienoylcarnitine [endoplasmic reticulum] + L-carnitine [cytosol]. MAR02902, encoded by SLC22A5.
- (13Z,16Z)-docosadienoyl-CoA + L-carnitine ⇌ (13Z,16Z)-docosadienoylcarnitine + CoA + H+ in the endoplasmic reticulum. MAR02903 (EC 2.3.1.7), encoded by CRAT.
- 10,13,16-docosatrienoylcarnitine [cytosol] + L-carnitine [endoplasmic reticulum] ⇌ 10,13,16-docosatrienoylcarnitine [endoplasmic reticulum] + L-carnitine [cytosol]. MAR02904, encoded by SLC22A5.
- 10,13,16-docosatrienoyl-CoA + L-carnitine ⇌ 10,13,16-docosatrienoylcarnitine + CoA in the endoplasmic reticulum. MAR02905 (EC 2.3.1.7), encoded by CRAT.
- CoA + tricosanoylcarnitine ⇌ L-carnitine + tricosanoyl-CoA in the cytosol. MAR02906 (EC 2.3.1.21), encoded by CPT1A or CPT1C or CPT1B.
- L-carnitine [cytosol] + tricosanoylcarnitine [endoplasmic reticulum] ⇌ L-carnitine [endoplasmic reticulum] + tricosanoylcarnitine [cytosol]. MAR02907, encoded by SLC22A5.
- CoA + tricosanoylcarnitine ⇌ L-carnitine + tricosanoyl-CoA in the endoplasmic reticulum. MAR02908 (EC 2.3.1.7), encoded by CRAT.
- L-carnitine [cytosol] + tetracosanoylcarnitine [endoplasmic reticulum] ⇌ L-carnitine [endoplasmic reticulum] + tetracosanoylcarnitine [cytosol]. MAR02910, encoded by SLC22A5.
- CoA + tetracosanoylcarnitine ⇌ L-carnitine + tetracosanoyl-CoA in the endoplasmic reticulum. MAR02911 (EC 2.3.1.7), encoded by CRAT.
- (15Z)-tetracosenoylcarnitine [cytosol] + L-carnitine [endoplasmic reticulum] ⇌ (15Z)-tetracosenoylcarnitine [endoplasmic reticulum] + L-carnitine [cytosol]. MAR02913, encoded by SLC22A5.
- (15Z)-tetracosenoyl-CoA + L-carnitine ⇌ (15Z)-tetracosenoylcarnitine + CoA in the endoplasmic reticulum. MAR02914 (EC 2.3.1.7), encoded by CRAT.
- CoA + tetracosanoylcarnitine ⇌ L-carnitine + tetracosanoyl-CoA in the cytosol. MAR02909 (EC 2.3.1.21), encoded by CPT1A or CPT1C or CPT1B.
- (15Z)-tetracosenoyl-CoA + L-carnitine ⇌ (15Z)-tetracosenoylcarnitine + CoA in the cytosol. MAR02912 (EC 2.3.1.21), encoded by CPT1A or CPT1C or CPT1B.
- CoA + hexacosanoylcarnitine ⇌ hexacosanoyl-CoA + L-carnitine in the cytosol. MAR02915 (EC 2.3.1.21), encoded by CPT1A or CPT1C or CPT1B.
- hexacosanoylcarnitine [endoplasmic reticulum] + L-carnitine [cytosol] ⇌ hexacosanoylcarnitine [cytosol] + L-carnitine [endoplasmic reticulum]. MAR02916, encoded by SLC22A5.
- CoA + hexacosanoylcarnitine ⇌ hexacosanoyl-CoA + L-carnitine in the endoplasmic reticulum. MAR02917 (EC 2.3.1.7), encoded by CRAT.
- hexacosenoylcarnitine [endoplasmic reticulum] + L-carnitine [cytosol] ⇌ hexacosenoylcarnitine [cytosol] + L-carnitine [endoplasmic reticulum]. MAR02919, encoded by SLC22A5.
- CoA + hexacosenoylcarnitine ⇌ hexacosenoyl-CoA + L-carnitine in the cytosol. MAR02918 (EC 2.3.1.21), encoded by CPT1A or CPT1C or CPT1B.
- (9Z,12Z,15Z,18Z,21Z)-tetracosapentaenoyl-CoA + L-carnitine ⇌ (9Z,12Z,15Z,18Z,21Z)-tetracosapentaenoylcarnitine + CoA in the cytosol. MAR02921 (EC 2.3.1.21), encoded by CPT1A or CPT1C or CPT1B.
- (9Z,12Z,15Z,18Z,21Z)-tetracosapentaenoylcarnitine [cytosol] + L-carnitine [endoplasmic reticulum] ⇌ (9Z,12Z,15Z,18Z,21Z)-tetracosapentaenoylcarnitine [endoplasmic reticulum] + L-carnitine [cytosol]. MAR02922, encoded by SLC22A5.
- (9Z,12Z,15Z,18Z,21Z)-tetracosapentaenoyl-CoA + L-carnitine ⇌ (9Z,12Z,15Z,18Z,21Z)-tetracosapentaenoylcarnitine + CoA in the endoplasmic reticulum. MAR02923 (EC 2.3.1.7), encoded by CRAT.
- (9Z,12Z,15Z,18Z)-tetracosatetraenoyl-CoA + L-carnitine ⇌ (9Z,12Z,15Z,18Z)-tetracosatetraenoylcarnitine + CoA in the cytosol. MAR02924 (EC 2.3.1.21), encoded by CPT1A or CPT1C or CPT1B.
- (9Z,12Z,15Z,18Z)-tetracosatetraenoylcarnitine [cytosol] + L-carnitine [endoplasmic reticulum] ⇌ (9Z,12Z,15Z,18Z)-tetracosatetraenoylcarnitine [endoplasmic reticulum] + L-carnitine [cytosol]. MAR02925, encoded by SLC22A5.
- (9Z,12Z,15Z,18Z)-tetracosatetraenoyl-CoA + L-carnitine ⇌ (9Z,12Z,15Z,18Z)-tetracosatetraenoylcarnitine + CoA in the endoplasmic reticulum. MAR02926 (EC 2.3.1.7), encoded by CRAT.
- (6Z,9Z,12Z,15Z,18Z)-tetracosapentaenoyl-CoA + L-carnitine ⇌ (6Z,9Z,12Z,15Z,18Z)-tetracosapentaenoylcarnitine + CoA in the cytosol. MAR02927 (EC 2.3.1.21), encoded by CPT1A or CPT1C or CPT1B.
- (6Z,9Z,12Z,15Z,18Z)-tetracosapentaenoylcarnitine [cytosol] + L-carnitine [endoplasmic reticulum] ⇌ (6Z,9Z,12Z,15Z,18Z)-tetracosapentaenoylcarnitine [endoplasmic reticulum] + L-carnitine [cytosol]. MAR02928, encoded by SLC22A5.
- (6Z,9Z,12Z,15Z,18Z)-tetracosapentaenoyl-CoA + L-carnitine ⇌ (6Z,9Z,12Z,15Z,18Z)-tetracosapentaenoylcarnitine + CoA in the endoplasmic reticulum. MAR02929 (EC 2.3.1.7), encoded by CRAT.
- (6Z,9Z,12Z,15Z,18Z,21Z)-tetracosahexaenoyl-CoA + L-carnitine ⇌ (6Z,9Z,12Z,15Z,18Z,21Z)-tetracosahexaenoylcarnitine + CoA in the cytosol. MAR02930 (EC 2.3.1.21), encoded by CPT1A or CPT1C or CPT1B.
- (6Z,9Z,12Z,15Z,18Z,21Z)-tetracosahexaenoylcarnitine [cytosol] + L-carnitine [endoplasmic reticulum] ⇌ (6Z,9Z,12Z,15Z,18Z,21Z)-tetracosahexaenoylcarnitine [endoplasmic reticulum] + L-carnitine [cytosol]. MAR02931, encoded by SLC22A5.
- (6Z,9Z,12Z,15Z,18Z,21Z)-tetracosahexaenoyl-CoA + L-carnitine ⇌ (6Z,9Z,12Z,15Z,18Z,21Z)-tetracosahexaenoylcarnitine + CoA in the endoplasmic reticulum. MAR02932 (EC 2.3.1.7), encoded by CRAT.
- CoA + hexacosenoylcarnitine ⇌ hexacosenoyl-CoA + L-carnitine in the endoplasmic reticulum. MAR02920 (EC 2.3.1.7), encoded by CRAT.

Genes: SLC22A5, CRAT, SLC25A20, SLC25A29, CPT1A, CPT1C, CPT1B